Folate metabolism in Enterococcus faecalis B939
Subsystem of AGORA2 Enterococcus faecalis B939, a genome-scale metabolic model of Enterococcus faecalis B939, version 2.01. It holds 22 reactions and 17 genes.

- chorismate + L-glutamine => 4-amino-4-deoxychorismate + L-glutamate in the cytosol. 4-amino-4-deoxychorismate synthase (EC 2.6.1.85), no gene assigned.
- 4-amino-4-deoxychorismate => 4-Aminobenzoate + H+ + Pyruvate in the cytosol. 4-aminobenzoate synthase (EC 4.1.3.38), no gene assigned.
- 2-Amino-4-hydroxy-6-hydroxymethyl-7,8-dihydropteridine + 4-Aminobenzoate => Dihydropteroate + H2O in the cytosol. dihydropteroate synthase (EC 2.5.1.15), encoded by SC3_RS06840.
- ATP + Dihydropteroate + L-glutamate => ADP + 7,8-Dihydrofolate + H+ + phosphate in the cytosol. dihydrofolate synthase (EC 6.3.2.12), encoded by 1157367.3.2740_11_19.peg.
- 7,8-Dihydrofolate + NADP+ <=> Folate + NADPH in the cytosol. dihydrofolate reductase (EC 1.5.1.3), encoded by SC3_RS13395 or SC3_RS20185.
- 7,8-Dihydrofolate + H+ + NADPH <=> NADP+ + 5,6,7,8-Tetrahydrofolate in the cytosol. Dihydrofolate Reductase (EC 1.5.1.3), encoded by 1157367.3.1505_12.peg or 1157367.3.283_12.peg or 1157367.3.3269_12.peg.
- ATP + L-glutamate + 5,6,7,8-Tetrahydrofolate => ADP + H+ + phosphate + Tetrahydrofolyl-[Glu](2) in the cytosol. TetrahydrofolateL-glutamate gamma-ligase (ADP-forming) (EC 6.3.2.17), encoded by 1157367.3.2740_11_19.peg.
- ATP + Formate + 5,6,7,8-Tetrahydrofolate => 10-Formyltetrahydrofolate + ADP + phosphate in the cytosol. Formate-Tetrahydrofolate Ligase (EC 6.3.2.17), encoded by SC3_RS14095.
- 10-Formyltetrahydrofolate + ATP + 4 L-glutamate => 10-formyltetrahydrofolate-[Glu](5) + ADP + 3 H2O + H+ + phosphate in the cytosol. Folylpolyglutamate Synthetase (10Fthf) (EC 6.3.2.17), encoded by SC3_RS20445 and SC3_RS20445.
- H2O + 5,10-Methenyltetrahydrofolate <=> 10-Formyltetrahydrofolate + H+ in the cytosol. Methenyltetrahydrofolate Cyclohydrolase (EC 3.5.4.9), encoded by SC3_RS14095 or (SC3_RS10400 and SC3_RS10400).
- 2-Amino-4-hydroxy-6-hydroxymethyl-7,8-dihydropteridine diphosphate + 4-Aminobenzoate => Dihydropteroate + Diphosphate in the cytosol. dihydropteroate synthase (EC 2.5.1.15), encoded by 1157367.3.3114.peg.
- 7,8-dihydroneopterin 3-triphosphate(4-) + 3 H2O => Dihydroneopterin + 2 H+ + 3 phosphate in the cytosol. alkaline phosphatase (Dihydroneopterin) (EC 3.1.3.1), encoded by SC3_RS05500.
- Dihydroneopterin => 2-Amino-4-hydroxy-6-hydroxymethyl-7,8-dihydropteridine + glycolaldehyde in the cytosol. dihydroneopterin aldolase (EC 4.1.2.25), encoded by 1157367.3.3118_7.peg.
- 2-Amino-4-hydroxy-6-hydroxymethyl-7,8-dihydropteridine + ATP => 2-Amino-4-hydroxy-6-hydroxymethyl-7,8-dihydropteridine diphosphate + AMP + H+ in the cytosol. 2-amino-4-hydroxy-6-hydroxymethyldihydropteridine diphosphokinase (EC 2.7.6.3), encoded by 1157367.3.3117.peg.
- meso-2,6-Diaminoheptanedioate + H2O + NADP+ <=> H+ + L-2-Amino-6-oxopimelate + NADPH + Ammonium in the cytosol. Meso-diaminopimelate D-dehydrogenase (EC 1.4.1.16), encoded by 1157367.3.1437.peg.
- 5-formyltetrahydrofolate(2-) + ATP => ADP + 5,10-Methenyltetrahydrofolate + phosphate in the cytosol. 5-Formethyltetrahydrofolate Cyclo-Ligase (EC 6.3.3.2), encoded by SC3_RS18980.
- 5,10-Methylenetetrahydrofolate + NADP+ <=> 5,10-Methenyltetrahydrofolate + NADPH in the cytosol. Methylenetetrahydrofolate Dehydrogenase (NADP) (EC 1.5.1.5), encoded by SC3_RS10400 and SC3_RS10400.
- 5-Methyltetrahydrofolate + NADP+ <=> 2 H+ + 5,10-Methylenetetrahydrofolate + NADPH in the cytosol. methylenetetrahydrofolate reductase NADPH2 (EC 1.5.1.20), no gene assigned.
- GTP + H2O => Formamidopyrimidine nucleoside triphosphate in the cytosol. GTP 7, 8-8, 9-Dihydrolase (EC 3.5.4.16), encoded by SC3_RS06850.
- Formamidopyrimidine nucleoside triphosphate + H2O => 2,5-Diaminopyrimidine nucleoside triphosphate + Formate + H+ in the cytosol. Formamidopyrimidine Nucleoside Triphosphate 7, 8-8, 9-Dihydrolase (EC 3.5.4.16), encoded by SC3_RS06850.
- 2,5-Diaminopyrimidine nucleoside triphosphate => 2,5-Diamino-6-(5-triphosphoryl-3,4-trihydroxy-2-oxopentyl)- amino-4-oxopyrimidine in the cytosol. GTP 7, 8-8, 9-Dihydrolase (EC 3.5.4.16), encoded by SC3_RS06850.
- 7,8-dihydroneopterin 3-triphosphate(4-) + H2O => 2,5-Diamino-6-(5-triphosphoryl-3,4-trihydroxy-2-oxopentyl)- amino-4-oxopyrimidine in the cytosol. 2-Amino-4-Hydroxy-6- (Erythro-1, 2, 3-Trihydroxypropyl) Dihydropteridine Triphosphate 7, 8-8, 9-Dihydrolase (EC 3.5.4.16), encoded by SC3_RS06850.

Genes: SC3_RS05500, 1157367.3.1437.peg, SC3_RS13395, SC3_RS20185, 1157367.3.1505_12.peg, 1157367.3.283_12.peg, 1157367.3.3269_12.peg, 1157367.3.2740_11_19.peg, 1157367.3.3118_7.peg, SC3_RS06840, 1157367.3.3114.peg, SC3_RS20445, SC3_RS18980, SC3_RS14095, 1157367.3.3117.peg, SC3_RS10400, SC3_RS06850